# Biosynthesis of cofactors - Lacticaseibacillus rhamnosus GG
KEGG pathway lrh01240
Organism: Lacticaseibacillus rhamnosus GG (Prokaryotes > Bacteria > Bacilli > Lacticaseibacillus)
Projected from a reference pathway through KEGG orthologs, so not all of it need apply to this organism.
Class: Pathway map

Pyrimidine ribonucleotide biosynthesis, UMP => UDP/UTP,CDP/CTP (module M00052, complete in this genome)
Step 1: UMP <=> UDP. ATP + UMP <=> ADP + UDP (R00158, EC 2.7.4.22). Catalysed by uridylate kinase: pyrH (LGG_01625).
Step 2: UDP <=> UTP. ATP + UDP <=> ADP + UTP (R00156, EC 2.7.4.6). Catalysed by nucleoside-diphosphate kinase: ndk (LGG_00733).
Step 3: UTP => CTP. ATP + UTP + Ammonia <=> ADP + Orthophosphate + CTP (R00571, EC 6.3.4.2). Catalysed by CTP synthase: pyrG (LGG_02546). Alternatively: ATP + UTP + L-Glutamine + H2O <=> ADP + Orthophosphate + CTP + L-Glutamate (R00573, EC 6.3.4.2). Catalysed by CTP synthase: pyrG.
Step 4: CTP <=> CDP. ATP + CDP <=> ADP + CTP (R00570, EC 2.7.4.6). Catalysed by nucleoside-diphosphate kinase: ndk.

Coenzyme A biosynthesis, pantothenate => CoA (module M00120, complete in this genome)
Step 1: Pantothenate => D-4'-Phosphopantothenate. ATP + Pantothenate <=> ADP + D-4'-Phosphopantothenate (R03018, EC 2.7.1.33). Catalysed by type I pantothenate kinase: coaA (LGG_01969).
Step 2: D-4'-Phosphopantothenate => (R)-4'-Phosphopantothenoyl-L-cysteine. CTP + D-4'-Phosphopantothenate + L-Cysteine <=> CMP + Diphosphate + (R)-4'-Phosphopantothenoyl-L-cysteine (R04231, EC 6.3.2.5). Catalysed by phosphopantothenoylcysteine decarboxylase / phosphopantothenate---cysteine ligase: coaBC (LGG_01672).
Step 3: (R)-4'-Phosphopantothenoyl-L-cysteine => Pantetheine 4'-phosphate. (R)-4'-Phosphopantothenoyl-L-cysteine <=> Pantetheine 4'-phosphate + CO2 (R03269, EC 4.1.1.36). Catalysed by phosphopantothenoylcysteine decarboxylase / phosphopantothenate---cysteine ligase: coaBC.
Step 4: Pantetheine 4'-phosphate => Dephospho-CoA. ATP + Pantetheine 4'-phosphate <=> Diphosphate + Dephospho-CoA (R03035, EC 2.7.7.3). Catalysed by pantetheine-phosphate adenylyltransferase: coaD (LGG_01332).
Step 5: Dephospho-CoA => CoA. ATP + Dephospho-CoA <=> ADP + CoA (R00130, EC 2.7.1.24). Catalysed by dephospho-CoA kinase: coaE (LGG_01759).

Adenine ribonucleotide biosynthesis, IMP => ADP,ATP (module M00049, complete in this genome)
Step 1: IMP => N6-(1,2-Dicarboxyethyl)-AMP. GTP + IMP + L-Aspartate <=> GDP + Orthophosphate + N6-(1,2-Dicarboxyethyl)-AMP (R01135, EC 6.3.4.4). Catalysed by adenylosuccinate synthase: purA (LGG_00133).
Step 2: N6-(1,2-Dicarboxyethyl)-AMP => AMP. N6-(1,2-Dicarboxyethyl)-AMP <=> Fumarate + AMP (R01083, EC 4.3.2.2). Catalysed by adenylosuccinate lyase: purB (LGG_01079).
Step 3: AMP => ADP. ATP + AMP <=> 2 ADP (R00127, EC 2.7.4.3). Catalysed by adenylate kinase: adk (LGG_02466).
Step 4: ADP => ATP. ATP + NDP <=> ADP + Nucleoside triphosphate (R00331, EC 2.7.4.6). Catalysed by nucleoside-diphosphate kinase: ndk.

C1-unit interconversion, prokaryotes (module M00140, complete in this genome)
Step 1: Tetrahydrofolate => 5,10-Methylenetetrahydrofolate. 5,10-Methylenetetrahydrofolate + Glycine + H2O <=> Tetrahydrofolate + L-Serine (R00945, EC 2.1.2.1). Catalysed by glycine hydroxymethyltransferase: glyA (LGG_01174).
Step 2: 5,10-Methylenetetrahydrofolate <=> 5,10-Methenyltetrahydrofolate. 5,10-Methylenetetrahydrofolate + NADP+ <=> 5,10-Methenyltetrahydrofolate + NADPH (R01220, EC 1.5.1.5). Catalysed by methylenetetrahydrofolate dehydrogenase (NADP+) / methenyltetrahydrofolate cyclohydrolase: folD (LGG_01683).
Step 3: 5,10-Methenyltetrahydrofolate <=> 10-Formyltetrahydrofolate. 5,10-Methenyltetrahydrofolate + H2O <=> 10-Formyltetrahydrofolate + H+ (R01655, EC 3.5.4.9). Catalysed by methylenetetrahydrofolate dehydrogenase (NADP+) / methenyltetrahydrofolate cyclohydrolase: folD.
Step 4: 10-Formyltetrahydrofolate => Tetrahydrofolate. Tetrahydrofolate + Formate + ATP <=> ADP + Orthophosphate + 10-Formyltetrahydrofolate (R00943, EC 6.3.4.3). Catalysed by formate--tetrahydrofolate ligase: fhs (LGG_01465).

De novo pyrimidine biosynthesis, glutamine (+ PRPP) => UMP (module M00051, partly present)
Step 1: L-Glutamine => Carbamoyl phosphate. 2 ATP + L-Glutamine + HCO3- + H2O <=> 2 ADP + Orthophosphate + L-Glutamate + Carbamoyl phosphate (R00575, EC 6.3.5.5). Catalysed by carbamoyl-phosphate synthase large subunit: carB (LGG_01456); carbamoyl-phosphate synthase small subunit: carA (LGG_01457).
Step 2: Carbamoyl phosphate => N-Carbamoyl-L-aspartate. Carbamoyl phosphate + L-Aspartate <=> Orthophosphate + N-Carbamoyl-L-aspartate (R01397, EC 2.1.3.2). Catalysed by aspartate carbamoyltransferase catalytic subunit: pyrB (LGG_01459).
Step 3: N-Carbamoyl-L-aspartate => (S)-Dihydroorotate. (S)-Dihydroorotate + H2O <=> N-Carbamoyl-L-aspartate (R01993, EC 3.5.2.3). Catalysed by dihydroorotase: pyrC (LGG_01458), dho (LGG_02709).
Step 4: (S)-Dihydroorotate => Orotate. (S)-Dihydroorotate + Fumarate <=> Orotate + Succinate (R01867, EC 1.3.98.1). Catalysed by dihydroorotate dehydrogenase (fumarate): pyrD (LGG_01789). Alternatively: (S)-Dihydroorotate + NAD+ <=> Orotate + H+ + NADH (R01869, EC 1.3.1.14). Catalysed by dihydroorotate dehydrogenase (NAD+) catalytic subunit: purD (LGG_01455).
Step 5: Orotate + 5-Phospho-alpha-D-ribose 1-diphosphate => Orotidine 5'-phosphate. Orotidine 5'-phosphate + Diphosphate <=> Orotate + 5-Phospho-alpha-D-ribose 1-diphosphate (R01870, EC 2.4.2.10). Catalysed by orotate phosphoribosyltransferase: pyrE (LGG_01453).
Step 6: Orotidine 5'-phosphate => UMP. Orotidine 5'-phosphate <=> UMP + CO2 (R00965, EC 4.1.1.23). Catalysed by orotidine-5'-phosphate decarboxylase: pyrF (LGG_01454).

Pimeloyl-ACP biosynthesis, BioC-BioH pathway, malonyl-ACP => pimeloyl-ACP (module M00572, partly present)
Step 1: Malonyl-[acyl-carrier protein] => Malonyl-[acp] methyl ester. Reaction R09543. No gene is listed for this step.
Step 2: Malonyl-[acp] methyl ester => 3-Ketoglutaryl-[acp] methyl ester. Malonyl-[acp] methyl ester + Malonyl-[acyl-carrier protein] <=> 3-Ketoglutaryl-[acp] methyl ester + CO2 + Acyl-carrier protein (R10115, EC 2.3.1.179). Catalysed by 3-oxoacyl-[acyl-carrier-protein] synthase II: fabF (LGG_02115).
Step 3: 3-Ketoglutaryl-[acp] methyl ester => 3-Hydroxyglutaryl-[acp] methyl ester. 3-Ketoglutaryl-[acp] methyl ester + NADPH + H+ <=> 3-Hydroxyglutaryl-[acp] methyl ester + NADP+ (R10116, EC 1.1.1.100). Catalysed by 3-oxoacyl-[acyl-carrier protein] reductase: fabG (LGG_00885), fabG (LGG_02058), fabG (LGG_02116).
Step 4: 3-Hydroxyglutaryl-[acp] methyl ester => Enoylglutaryl-[acp] methyl ester. 3-Hydroxyglutaryl-[acp] methyl ester <=> Enoylglutaryl-[acp] methyl ester + H2O (R10117, EC 4.2.1.59). Catalysed by 3-hydroxyacyl-[acyl-carrier-protein] dehydratase: fabZ (LGG_02113), fabZ (LGG_02122).
Step 5: Enoylglutaryl-[acp] methyl ester => Glutaryl-[acp] methyl ester. Reaction R10118. No gene is listed for this step.
Step 6: Glutaryl-[acp] methyl ester => 3-Ketopimeloyl-[acp] methyl ester. Glutaryl-[acp] methyl ester + Malonyl-[acyl-carrier protein] <=> 3-Ketopimeloyl-[acp] methyl ester + CO2 + Acyl-carrier protein (R10119, EC 2.3.1.179). Catalysed by 3-oxoacyl-[acyl-carrier-protein] synthase II: fabF.
Step 7: 3-Ketopimeloyl-[acp] methyl ester => 3-Hydroxypimeloyl-[acp] methyl ester. 3-Ketopimeloyl-[acp] methyl ester + NADPH + H+ <=> 3-Hydroxypimeloyl-[acp] methyl ester + NADP+ (R10120, EC 1.1.1.100). Catalysed by 3-oxoacyl-[acyl-carrier protein] reductase: fabG.
Step 8: 3-Hydroxypimeloyl-[acp] methyl ester => Enoylpimeloyl-[acp] methyl ester. 3-Hydroxypimeloyl-[acp] methyl ester <=> Enoylpimeloyl-[acp] methyl ester + H2O (R10121, EC 4.2.1.59). Catalysed by 3-hydroxyacyl-[acyl-carrier-protein] dehydratase: fabZ.
Step 9: Enoylpimeloyl-[acp] methyl ester => Pimeloyl-[acyl-carrier protein] methyl ester. Reaction R10122. No gene is listed for this step.
Step 10: Pimeloyl-[acyl-carrier protein] methyl ester => Pimeloyl-[acyl-carrier protein]. Reaction R09725. No gene is listed for this step.

Further reactions
(1R,6R)-6-Hydroxy-2-succinylcyclohexa-2,4-diene-1-carboxylate => 2-Succinylbenzoate. 2-Succinylbenzoate + H2O <=> (1R,6R)-6-Hydroxy-2-succinylcyclohexa-2,4-diene-1-carboxylate (R04031, EC 4.2.1.113). Catalysed by o-succinylbenzoate synthase: menC (LGG_00433).
L-Glutamate => L-Glutamyl-tRNA(Glu). tRNA(Glu) + L-Glutamate + ATP <=> L-Glutamyl-tRNA(Glu) + Diphosphate + AMP (R05578, EC 6.1.1.24). Catalysed by nondiscriminating glutamyl-tRNA synthetase: gltX (LGG_02332).
Coproporphyrinogen III => Protoporphyrinogen IX. Coproporphyrinogen III + 2 S-Adenosyl-L-methionine <=> Protoporphyrinogen IX + 2 CO2 + 2 L-Methionine + 2 5'-Deoxyadenosine (R06895, EC 1.3.98.3). Catalysed by oxygen-independent coproporphyrinogen III oxidase: hemN (LGG_01607).
Protoporphyrin => Heme. Protoporphyrin + Fe2+ <=> Heme + 2 H+ (R00310, EC 4.98.1.1). Catalysed by protoporphyrin/coproporphyrin ferrochelatase: hemH (LGG_01982).
Riboflavin => FMN. ATP + Riboflavin <=> ADP + FMN (R00549, EC 2.7.1.26). Catalysed by riboflavin kinase / FMN adenylyltransferase: ribF (LGG_01608).
FMN => FAD. ATP + FMN <=> Diphosphate + FAD (R00161, EC 2.7.7.2). Catalysed by riboflavin kinase / FMN adenylyltransferase: ribF.
Adenylyl-[sulfur-carrier protein] => Thiocarboxy-[sulfur-carrier protein]. [Enzyme]-S-sulfanylcysteine + Adenylyl-[sulfur-carrier protein] + Reduced acceptor <=> AMP + Thiocarboxy-[sulfur-carrier protein] + [Enzyme]-cysteine + Acceptor (R07461, EC 2.8.1.4). Catalysed by tRNA uracil 4-sulfurtransferase: thiI (LGG_01259).
4-Amino-2-methyl-5-(phosphooxymethyl)pyrimidine => 4-Amino-5-hydroxymethyl-2-methylpyrimidine diphosphate. ATP + 4-Amino-2-methyl-5-(phosphooxymethyl)pyrimidine <=> ADP + 4-Amino-5-hydroxymethyl-2-methylpyrimidine diphosphate (R04509, EC 2.7.4.7). Catalysed by hydroxymethylpyrimidine/phosphomethylpyrimidine kinase: thiD (LGG_00370), thiD (LGG_00681).
4-Amino-5-hydroxymethyl-2-methylpyrimidine diphosphate + 2-(2-Carboxy-4-methylthiazol-5-yl)ethyl phosphate => Thiamin monophosphate. 4-Amino-5-hydroxymethyl-2-methylpyrimidine diphosphate + 2-(2-Carboxy-4-methylthiazol-5-yl)ethyl phosphate <=> Thiamin monophosphate + Diphosphate + CO2 (R10712, EC 2.5.1.3). Catalysed by thiamine-phosphate pyrophosphorylase: thiE (LGG_00369).
1,4-Dihydroxy-2-naphthoate + all-trans-Polyprenyl diphosphate => Demethylmenaquinol. all-trans-Polyprenyl diphosphate + 1,4-Dihydroxy-2-naphthoate <=> Demethylmenaquinol + Diphosphate + CO2 (R10757, EC 2.5.1.74). Catalysed by 1,4-dihydroxy-2-naphthoate polyprenyltransferase: menA (LGG_02181).
Cob(II)yrinate a,c diamide => Adenosyl cobyrinate a,c diamide. 2 ATP + 2 Cob(II)yrinate a,c diamide + [Reduced NADPH---hemoprotein reductase] <=> 2 Triphosphate + 2 Adenosyl cobyrinate a,c diamide + [Oxidized NADPH---hemoprotein reductase] (R12184, EC 2.5.1.17). Catalysed by cob(I)alamin adenosyltransferase: yvqK (LGG_02293).
Coproporphyrin III => Fe-coproporphyrin III. Fe-coproporphyrin III + 2 H+ <=> Coproporphyrin III + Fe2+ (R11329, EC 4.99.1.9). Catalysed by protoporphyrin/coproporphyrin ferrochelatase: hemH.
Nicotinate D-ribonucleotide => Deamino-NAD+. ATP + Nicotinate D-ribonucleotide <=> Diphosphate + Deamino-NAD+ (R03005, EC 2.7.7.18). Catalysed by nicotinate-nucleotide adenylyltransferase: nadD (LGG_01736).
Deamino-NAD+ => NAD+. ATP + Deamino-NAD+ + Ammonia <=> AMP + Diphosphate + NAD+ (R00189, EC 6.3.1.5). Catalysed by NAD+ synthase: nadE (LGG_01858).
D-Fructose 6-phosphate => D-Mannose 6-phosphate. D-Mannose 6-phosphate <=> D-Fructose 6-phosphate (R00772, EC 5.3.1.8). Catalysed by mannose-6-phosphate isomerase: manA (LGG_00331).
Dihydropteroate => Dihydrofolate. ATP + Dihydropteroate + L-Glutamate <=> ADP + Orthophosphate + Dihydrofolate (R02237, EC 6.3.2.12, 6.3.2.17). Catalysed by dihydrofolate synthase / folylpolyglutamate synthase: folC (LGG_01262).
Dihydrofolate <=> Tetrahydrofolate. Tetrahydrofolate + NAD+ <=> Dihydrofolate + NADH + H+ (R00936, EC 1.5.1.3). Catalysed by dihydrofolate reductase: folA (LGG_01398).
Dihydrofolate <=> Tetrahydrofolate. Tetrahydrofolate + NADP+ <=> Dihydrofolate + NADPH + H+ (R00939, EC 1.5.1.3). Catalysed by dihydrofolate reductase: folA.
D-Glucose 1-phosphate => UDP-glucose. UTP + D-Glucose 1-phosphate <=> Diphosphate + UDP-glucose (R00289, EC 2.7.7.9). Catalysed by UTP--glucose-1-phosphate uridylyltransferase: galU (LGG_01062).
beta-D-Glucuronoside => D-Glucuronate. H2O + beta-D-Glucuronoside <=> D-Glucuronate + Alcohol (R01478, EC 3.2.1.31). Catalysed by beta-glucuronidase: uidA (LGG_00050).
Thiamine => Thiamin diphosphate. ATP + Thiamine <=> AMP + Thiamin diphosphate (R00619, EC 2.7.6.2). Catalysed by thiamine pyrophosphokinase: thiN (LGG_01664).
L-Valine <=> 3-Methyl-2-oxobutanoic acid. L-Valine + 2-Oxoglutarate <=> 3-Methyl-2-oxobutanoic acid + L-Glutamate (R01214, EC 2.6.1.42). Catalysed by branched-chain amino acid aminotransferase: ilvE (LGG_02028).
4-Methyl-5-(2-phosphooxyethyl)thiazole + 4-Amino-5-hydroxymethyl-2-methylpyrimidine diphosphate => Thiamin monophosphate. 4-Amino-5-hydroxymethyl-2-methylpyrimidine diphosphate + 4-Methyl-5-(2-phosphooxyethyl)thiazole <=> Diphosphate + Thiamin monophosphate (R03223, EC 2.5.1.3). Catalysed by thiamine-phosphate pyrophosphorylase: thiE.
NAD+ => NADP+. ATP + NAD+ <=> ADP + NADP+ (R00104, EC 2.7.1.23). Catalysed by NAD+ kinase: ppnK (LGG_00866).
Dihydrofolate <=> Folate. Dihydrofolate + NAD+ <=> Folate + NADH + H+ (R02235, EC 1.5.1.3). Catalysed by dihydrofolate reductase: folA.
Folate => Tetrahydrofolate. Tetrahydrofolate + 2 NAD+ <=> Folate + 2 NADH + 2 H+ (R00937, EC 1.5.1.3). Catalysed by dihydrofolate reductase: folA.
Tetrahydrofolate <=> THF-L-glutamate. ATP + Tetrahydrofolate + L-Glutamate <=> ADP + Orthophosphate + THF-L-glutamate (R00942, EC 6.3.2.17). Catalysed by dihydrofolate synthase / folylpolyglutamate synthase: folC.
Folate => Tetrahydrofolate. Tetrahydrofolate + 2 NADP+ <=> Folate + 2 NADPH + 2 H+ (R00940, EC 1.5.1.3). Catalysed by dihydrofolate reductase: folA.
Dihydrofolate <=> Folate. Dihydrofolate + NADP+ <=> Folate + NADPH + H+ (R02236, EC 1.5.1.3). Catalysed by dihydrofolate reductase: folA.
Thiamine => 5-(2-Hydroxyethyl)-4-methylthiazole + 4-Amino-5-hydroxymethyl-2-methylpyrimidine. Thiamine + H2O <=> 4-Amino-5-hydroxymethyl-2-methylpyrimidine + 5-(2-Hydroxyethyl)-4-methylthiazole + H+ (R02133, EC 3.5.99.2). Catalysed by thiaminase (transcriptional activator TenA): tenA (LGG_00366).
4-Amino-5-hydroxymethyl-2-methylpyrimidine => 4-Amino-2-methyl-5-(phosphooxymethyl)pyrimidine. ATP + 4-Amino-5-hydroxymethyl-2-methylpyrimidine <=> ADP + 4-Amino-2-methyl-5-(phosphooxymethyl)pyrimidine (R03471, EC 2.7.1.49). Catalysed by hydroxymethylpyrimidine/phosphomethylpyrimidine kinase: thiD.
5-(2-Hydroxyethyl)-4-methylthiazole => 4-Methyl-5-(2-phosphooxyethyl)thiazole. ATP + 5-(2-Hydroxyethyl)-4-methylthiazole <=> ADP + 4-Methyl-5-(2-phosphooxyethyl)thiazole (R04448, EC 2.7.1.50). Catalysed by hydroxyethylthiazole kinase: thiM (LGG_00368).
Enzyme N6-(dihydrolipoyl)lysine <=> Enzyme N6-(lipoyl)lysine. Enzyme N6-(dihydrolipoyl)lysine + NAD+ <=> Enzyme N6-(lipoyl)lysine + NADH + H+ (R07618, EC 1.8.1.4). Catalysed by dihydrolipoyl dehydrogenase: pdhD (LGG_01323).
Pyridoxal <=> Pyridoxal phosphate. ATP + Pyridoxal <=> ADP + Pyridoxal phosphate (R00174, EC 2.7.1.35). Catalysed by pyridoxine kinase: pdxK (LGG_00595).
L-Methionine => S-Adenosyl-L-methionine. Orthophosphate + Diphosphate + S-Adenosyl-L-methionine <=> ATP + L-Methionine + H2O (R00177, EC 2.5.1.6). Catalysed by S-adenosylmethionine synthetase: metK (LGG_00842).
Nicotinate => Nicotinate D-ribonucleotide. Nicotinate D-ribonucleotide + Diphosphate + ADP + Orthophosphate <=> Nicotinate + 5-Phospho-alpha-D-ribose 1-diphosphate + ATP + H2O + H+ (R01724, EC 6.3.4.21). Catalysed by nicotinate phosphoribosyltransferase: pncB (LGG_01860), pncB (LGG_02765).
Cob(I)alamin => Cobamide coenzyme. ATP + Cob(I)alamin <=> Triphosphate + Cobamide coenzyme (R01492, EC 2.5.1.17). Catalysed by cob(I)alamin adenosyltransferase: yvqK.
Pyridoxine <=> Pyridoxine phosphate. ATP + Pyridoxine <=> ADP + Pyridoxine phosphate (R01909, EC 2.7.1.35). Catalysed by pyridoxine kinase: pdxK.
L-Cysteine => [Enzyme]-S-sulfanylcysteine. [Enzyme]-cysteine + L-Cysteine <=> [Enzyme]-S-sulfanylcysteine + L-Alanine (R07460, EC 2.8.1.7). Catalysed by cysteine desulfurase: nifS (LGG_01258), iscS (LGG_01300).
Octanoic acid => [Lipoyl-carrier protein E2]-N6-octanoyl-L-lysine. ATP + Octanoic acid + Lipoyl-carrier protein E2 <=> [Lipoyl-carrier protein E2]-N6-octanoyl-L-lysine + AMP + Diphosphate (R12429, EC 6.3.1.20). Catalysed by lipoate---protein ligase: lplA (LGG_01479).
7,8-Dihydrobiopterin => Tetrahydrobiopterin. Tetrahydrobiopterin + NADP+ <=> 7,8-Dihydrobiopterin + NADPH + H+ (R11765, EC 1.5.1.3). Catalysed by dihydrofolate reductase: folA.
THF-polyglutamate <=> THF-polyglutamate. ATP + THF-polyglutamate(n) + L-Glutamate <=> ADP + Orthophosphate + THF-polyglutamate(n+1) (R04241, EC 6.3.2.17). Catalysed by dihydrofolate synthase / folylpolyglutamate synthase: folC.

Modules complete in this genome
Adenine ribonucleotide biosynthesis, IMP => ADP,ATP (M00049)
Pyrimidine ribonucleotide biosynthesis, UMP => UDP/UTP,CDP/CTP (M00052)
C1-unit interconversion, prokaryotes (M00140)
Coenzyme A biosynthesis, pantothenate => CoA (M00120)
